Pyrimidine catabolism in an organism or community that the file does not name
Subsystem of SRR9219823.asm1 (Gibbons-Lab/2021_microbiome_course_data), a genome-scale metabolic model of an organism or community that the file does not name. It holds 5 reactions and 3 genes.
The model file names no subsystems; reactions are grouped by the subsystem or pathway that their identifiers have in BiGG, VMH, KEGG or MetaCyc, so a group may be only a fragment of its pathway.

1. Dihydropyrimidinase (5,6-dihydrouracil) (DHPM1), EC 3.5.2.2
   5,6-dihydrouracil + H2O → N-Carbamoyl-beta-alanine + H+  (cytosol)
   Genes: k141_46_37

2. B-ureidopropionase (UPPN), EC 3.5.1.6
   N-Carbamoyl-beta-alanine + H2O + 2 H+ → Beta-Alanine + CO2 + Ammonium  (cytosol)

3. Dihydropyrimidinase (dihydrothymine) (DHPM2), EC 3.5.2.2
   5,6-Dihydrothymine + H2O → 3-Ureidoisobutyrate + H+  (cytosol)
   Genes: k141_46_37

4. Dihydrouracil dehydrogenase (NADP) (DURAD), EC 1.3.1.2
   5,6-dihydrouracil + Nicotinamide adenine dinucleotide phosphate ⇌ H+ + Nicotinamide adenine dinucleotide phosphate - reduced + Uracil  (cytosol)
   Genes: k141_102_98 or (k141_102_98 and k141_136_167)

5. Dihydrothymin dehydrogenase (NADP) (DURAD2), EC 1.3.1.2
   5,6-Dihydrothymine + Nicotinamide adenine dinucleotide phosphate ⇌ H+ + Nicotinamide adenine dinucleotide phosphate - reduced + Thymine  (cytosol)
   Genes: k141_102_98 or (k141_102_98 and k141_136_167)

Genes: k141_46_37, k141_102_98, k141_136_167